Model Exported from COBRA Toolbox (hongzhonglu/yeast_GEM_multi_omics_analysis): Transport [m, mm]
Organism: Saccharomyces cerevisiae S288C
5 reactions and 3 genes.

1. H+ transport, mitochondrion-mitochondrial membrane
   H+ (s_0799) <=> H+ (s_3094)  (cytoplasm)

2. glycerol 3-phosphate transport, mitochondrion-mitochondrial membrane
   glycerol 3-phosphate (s_0770) <=> glycerol 3-phosphate (s_3218)  (cytoplasm)

3. CTP transport, mitochondrion-mitochondrial membrane
   CTP (s_0541) <=> CTP (s_3093)  (cytoplasm)
   Genes: RIM2 [YBR192W]

4. phosphate transport, mitochondrion-mitochondrial membrane
   phosphate (s_1326) <=> phosphate (s_3228)  (cytoplasm)
   Genes: PIC2 [YER053C] or MIR1 [YJR077C]

5. diphosphate transport, mitochondrion-mitochondrial membrane
   diphosphate (s_0636) <=> diphosphate (s_3095)  (cytoplasm)